Cardiolipin Biosynthesis CL(10:0/12:0/18:1(11Z)/26:0) (PW003873)

Organism: Saccharomyces cerevisiae S288C
Source: YMDB

Reactions of these enzymes among the pathway's metabolites:
1. PA(10:0/12:0) + Hydrogen Ion + Cytidine triphosphate => Pyrophosphate + CDP-DG(10:0/12:0); enzyme: Phosphatidate cytidylyltransferase (CDS1), Phosphatidate cytidylyltransferase, mitochondrial (TAM41)
2. CDP-DG(10:0/12:0) + Glycerol 3-phosphate => PGP(16:0/16:0) + Hydrogen Ion + Cytidine monophosphate; enzyme: CDP-diacylglycerol--glycerol-3-phosphate 3-phosphatidyltransferase (PGS1)
3. PGP(16:0/16:0) + water => phosphate + PG(16:0/16:0); enzyme: Phosphatidylglycerophosphatase GEP4, mitochondrial (GEP4)
4. PG(16:0/16:0) + CDP-DG(18:1(11Z)/26:0) => Cytidine monophosphate + Hydrogen Ion + CL(10:0/12:0/18:1(11Z)/26:0); enzyme: Cardiolipin synthase (CRD1)
5. CL(10:0/12:0/18:1(11Z)/26:0) => 1-MLCL(0:0/16:0/16:0/16:0); enzyme: Cld1p (N1P9W4)
6. 2-MLCL(16:0/16:0/16:0/0:0) => CL(10:0/12:0/18:1(11Z)/26:0); enzyme: Taz1p (N1NWI7)

Proteins:
Probable 1-acyl-sn-glycerol-3-phosphate acyltransferase (SLC1, YDL052C, P33333); Glycerol-3-phosphate O-acyltransferase 1 (GPT1, YBL011W, P32784); Glycerol-3-phosphate O-acyltransferase 2 (GPT2, YKR067W, P36148); Lysophospholipid acyltransferase (ALE1, YOR175C, Q08548); CDP-diacylglycerol--glycerol-3-phosphate 3-phosphatidyltransferase (PGS1, YCL004W, P25578); Phosphatidate cytidylyltransferase (CDS1, YBR029C, P38221); Cardiolipin synthase (CRD1, YDL142C, Q07560); Lipase 5 (TGL5, YOR081C, Q12043); Lipase 4 (TGL4, YKR089C, P36165); Phosphatidylglycerophosphatase GEP4, mitochondrial (GEP4, YHR100C, P38812); Taz1p (N1NWI7); Cld1p (N1P9W4); Mitochondrial distribution and morphology protein 35 (MDM35, YKL053C-A, O60200); Mitochondrial distribution and morphology protein 10 (MDM10, YAL010C, P18409); Maintenance of mitochondrial morphology protein 1 (MMM1, YLL006W, P41800); Mitochondrial distribution and morphology protein 34 (MDM34, YGL219C, P53083); Phosphatidate cytidylyltransferase, mitochondrial (TAM41, YGR046W, P53230); Protein UPS1, mitochondrial (UPS1, YLR193C, Q05776); Lysophosphatidic acid:oleoyl-CoA acyltransferase 1 (LOA1, YPR139C, Q06508); Mitochondrial distribution and morphology protein 12 (MDM12, YOL009C, Q92328)

Metabolites:
Coenzyme A; Glycerol 3-phosphate; Pyrophosphate; LPA(16:0/0:0); Cytidine triphosphate; Palmityl-CoA; Dihydroxyacetone phosphate; Cytidine monophosphate; NADPH; NADP; hexadec-2-enoyl-CoA; palmitoyl-CoA; hydron; water; phosphate; PA(16:0/16:1(9Z)); CL(10:0/12:0/18:1(11Z)/26:0); 1-MLCL(0:0/16:0/16:0/16:0); 2-MLCL(16:0/16:0/16:0/0:0); CDP-DG(10:0/12:0); CDP-DG(18:1(11Z)/26:0); PA(10:0/12:0); PGP(16:0/16:0); PG(16:0/16:0); Glycerone phosphate